Cardiolipin Biosynthesis CL(18:2(9Z,11Z)/18:2(9Z,12Z)/16:0/18:1(9Z)) (SMP0216556)

Organism: Homo sapiens
Category: Metabolite Pathway / Metabolic

Summary
Cardiolipin (CL) is an important component of the inner mitochondrial membrane where it constitutes about 20% of the total lipid composition. It is essential for the optimal function of numerous enzymes that are involved in mitochondrial energy metabolism (Wikipedia). Cardiolipin biosynthesis occurs mainly in the mitochondria, but there also exists an alternative synthesis route for CDP-diacylglycerol that takes place in the endoplasmic reticulum. This second route may supplement this pathway. All membrane-localized enzymes are coloured dark green in the image. First, dihydroxyacetone phosphate (or glycerone phosphate) from glycolysis is used by the cytosolic enzyme glycerol-3-phosphate dehydrogenase [NAD(+)] to synthesize sn-glycerol 3-phosphate. Second, the mitochondrial outer membrane enzyme glycerol-3-phosphate acyltransferase esterifies an acyl-group to the sn-1 position of sn-glycerol 3-phosphate to form 1-acyl-sn-glycerol 3-phosphate (lysophosphatidic acid or LPA). Third, the enzyme 1-acyl-sn-glycerol-3-phosphate acyltransferase converts LPA into phosphatidic acid (PA or 1,2-diacyl-sn-glycerol 3-phosphate) by esterifying an acyl-group to the sn-2 position of the glycerol backbone. PA is then transferred to the inner mitochondrial membrane to continue cardiolipin synthesis. Fourth, magnesium-dependent phosphatidate cytidylyltransferase catalyzes the conversion of PA into CDP-diacylglycerol. Fifth, CDP-diacylglycerol--glycerol-3-phosphate 3-phosphatidyltransferase synthesizes phosphatidylglycerophosphate (PGP). Sixth, phosphatidylglycerophosphatase and protein-tyrosine phosphatase dephosphorylates PGP to form phosphatidylglycerol (PG). Last, cardiolipin synthase catalyzes the synthesis of cardiolipin by transferring a phosphatidyl group from a second CDP-diacylglycerol to PG. It requires a divalent metal cation cofactor.

References
PMID 16678169, PMID 21173190, PMID 22409430, PMID 18238778, PMID 16460752, PMID 24549054, PMID 7772607, PMID 14702039, PMID 17974005